Fatty acid activation (endoplasmic reticular) in Homo sapiens (part 3 of 5)
Subsystem of ecModel_batch (SysBioChalmers/EnzymeConstrained_humanModels), a genome-scale metabolic model of Homo sapiens. It holds 765 reactions and 7 genes.

reaction | equation | compartment | EC | gene rule | PMID
(No2) | 0.0095785 prot_O95573 [extracellular] + pmet_HMR_2968 [endoplasmic reticulum] => (13Z)-eicosenoyl-CoA [endoplasmic reticulum] + AMP [endoplasmic reticulum] + PPi [endoplasmic reticulum] | several | - | ACSL3 | -
(No3) | 0.0095785 prot_O14975 [extracellular] + pmet_HMR_2968 [endoplasmic reticulum] => (13Z)-eicosenoyl-CoA [endoplasmic reticulum] + AMP [endoplasmic reticulum] + PPi [endoplasmic reticulum] | several | - | SLC27A2 | -
(No4) | 0.0095785 prot_P33121 [extracellular] + pmet_HMR_2968 [endoplasmic reticulum] => (13Z)-eicosenoyl-CoA [endoplasmic reticulum] + AMP [endoplasmic reticulum] + PPi [endoplasmic reticulum] | several | - | ACSL1 | -
(No5) | 0.0095785 prot_Q9UKU0 [extracellular] + pmet_HMR_2968 [endoplasmic reticulum] => (13Z)-eicosenoyl-CoA [endoplasmic reticulum] + AMP [endoplasmic reticulum] + PPi [endoplasmic reticulum] | several | - | ACSL6 | -
(No6) | 0.0095785 prot_Q9ULC5 [extracellular] + pmet_HMR_2968 [endoplasmic reticulum] => (13Z)-eicosenoyl-CoA [endoplasmic reticulum] + AMP [endoplasmic reticulum] + PPi [endoplasmic reticulum] | several | - | ACSL5 | -
(arm) | 9-eicosenoic acid + ATP + CoA => pmet_HMR_2969 | endoplasmic reticulum | - | ACSL4 or ACSL3 or SLC27A2 or ACSL1 or ACSL6 or ACSL5 | -
(No1) | 0.0095785 prot_O60488 [extracellular] + pmet_HMR_2969 [endoplasmic reticulum] => 9-eicosenoyl-CoA [endoplasmic reticulum] + AMP [endoplasmic reticulum] + PPi [endoplasmic reticulum] | several | - | ACSL4 | -
(reversible) (arm) | 9-eicosenoyl-CoA + AMP + PPi => pmet_HMR_2969_REV | endoplasmic reticulum | - | ACSL4 or ACSL3 or SLC27A2 or ACSL1 or ACSL6 or ACSL5 | -
(reversible) (No1) | 0.00023148 prot_O60488 [extracellular] + pmet_HMR_2969_REV [endoplasmic reticulum] => 9-eicosenoic acid [endoplasmic reticulum] + ATP [endoplasmic reticulum] + CoA [endoplasmic reticulum] | several | - | ACSL4 | -
(reversible) (No2) | 0.00023148 prot_O95573 [extracellular] + pmet_HMR_2969_REV [endoplasmic reticulum] => 9-eicosenoic acid [endoplasmic reticulum] + ATP [endoplasmic reticulum] + CoA [endoplasmic reticulum] | several | - | ACSL3 | -
(reversible) (No3) | 0.00023148 prot_O14975 [extracellular] + pmet_HMR_2969_REV [endoplasmic reticulum] => 9-eicosenoic acid [endoplasmic reticulum] + ATP [endoplasmic reticulum] + CoA [endoplasmic reticulum] | several | - | SLC27A2 | -
(reversible) (No4) | 0.00023148 prot_P33121 [extracellular] + pmet_HMR_2969_REV [endoplasmic reticulum] => 9-eicosenoic acid [endoplasmic reticulum] + ATP [endoplasmic reticulum] + CoA [endoplasmic reticulum] | several | - | ACSL1 | -
(reversible) (No5) | 0.00023148 prot_Q9UKU0 [extracellular] + pmet_HMR_2969_REV [endoplasmic reticulum] => 9-eicosenoic acid [endoplasmic reticulum] + ATP [endoplasmic reticulum] + CoA [endoplasmic reticulum] | several | - | ACSL6 | -
(reversible) (No6) | 0.00023148 prot_Q9ULC5 [extracellular] + pmet_HMR_2969_REV [endoplasmic reticulum] => 9-eicosenoic acid [endoplasmic reticulum] + ATP [endoplasmic reticulum] + CoA [endoplasmic reticulum] | several | - | ACSL5 | -
(No2) | 0.0095785 prot_O95573 [extracellular] + pmet_HMR_2969 [endoplasmic reticulum] => 9-eicosenoyl-CoA [endoplasmic reticulum] + AMP [endoplasmic reticulum] + PPi [endoplasmic reticulum] | several | - | ACSL3 | -
(No3) | 0.0095785 prot_O14975 [extracellular] + pmet_HMR_2969 [endoplasmic reticulum] => 9-eicosenoyl-CoA [endoplasmic reticulum] + AMP [endoplasmic reticulum] + PPi [endoplasmic reticulum] | several | - | SLC27A2 | -
(No4) | 0.0095785 prot_P33121 [extracellular] + pmet_HMR_2969 [endoplasmic reticulum] => 9-eicosenoyl-CoA [endoplasmic reticulum] + AMP [endoplasmic reticulum] + PPi [endoplasmic reticulum] | several | - | ACSL1 | -
(No5) | 0.0095785 prot_Q9UKU0 [extracellular] + pmet_HMR_2969 [endoplasmic reticulum] => 9-eicosenoyl-CoA [endoplasmic reticulum] + AMP [endoplasmic reticulum] + PPi [endoplasmic reticulum] | several | - | ACSL6 | -
(No6) | 0.0095785 prot_Q9ULC5 [extracellular] + pmet_HMR_2969 [endoplasmic reticulum] => 9-eicosenoyl-CoA [endoplasmic reticulum] + AMP [endoplasmic reticulum] + PPi [endoplasmic reticulum] | several | - | ACSL5 | -
(arm) | (8Z,11Z)-eicosadienoyl-CoA + AMP + PPi => pmet_HMR_2970 | endoplasmic reticulum | - | ACSL4 or ACSL3 or SLC27A2 or ACSL1 or ACSL6 or ACSL5 | -
(No1) | 0.00023148 prot_O60488 [extracellular] + pmet_HMR_2970 [endoplasmic reticulum] => 8,11-eicosadienoic acid [endoplasmic reticulum] + ATP [endoplasmic reticulum] + CoA [endoplasmic reticulum] | several | - | ACSL4 | -
(reversible) (arm) | 8,11-eicosadienoic acid + ATP + CoA => pmet_HMR_2970_REV | endoplasmic reticulum | - | ACSL4 or ACSL3 or SLC27A2 or ACSL1 or ACSL6 or ACSL5 | -
(reversible) (No1) | 0.0095785 prot_O60488 [extracellular] + pmet_HMR_2970_REV [endoplasmic reticulum] => (8Z,11Z)-eicosadienoyl-CoA [endoplasmic reticulum] + AMP [endoplasmic reticulum] + PPi [endoplasmic reticulum] | several | - | ACSL4 | -
(reversible) (No2) | 0.0095785 prot_O95573 [extracellular] + pmet_HMR_2970_REV [endoplasmic reticulum] => (8Z,11Z)-eicosadienoyl-CoA [endoplasmic reticulum] + AMP [endoplasmic reticulum] + PPi [endoplasmic reticulum] | several | - | ACSL3 | -
(reversible) (No3) | 0.0095785 prot_O14975 [extracellular] + pmet_HMR_2970_REV [endoplasmic reticulum] => (8Z,11Z)-eicosadienoyl-CoA [endoplasmic reticulum] + AMP [endoplasmic reticulum] + PPi [endoplasmic reticulum] | several | - | SLC27A2 | -
(reversible) (No4) | 0.0095785 prot_P33121 [extracellular] + pmet_HMR_2970_REV [endoplasmic reticulum] => (8Z,11Z)-eicosadienoyl-CoA [endoplasmic reticulum] + AMP [endoplasmic reticulum] + PPi [endoplasmic reticulum] | several | - | ACSL1 | -
(reversible) (No5) | 0.0095785 prot_Q9UKU0 [extracellular] + pmet_HMR_2970_REV [endoplasmic reticulum] => (8Z,11Z)-eicosadienoyl-CoA [endoplasmic reticulum] + AMP [endoplasmic reticulum] + PPi [endoplasmic reticulum] | several | - | ACSL6 | -
(reversible) (No6) | 0.0095785 prot_Q9ULC5 [extracellular] + pmet_HMR_2970_REV [endoplasmic reticulum] => (8Z,11Z)-eicosadienoyl-CoA [endoplasmic reticulum] + AMP [endoplasmic reticulum] + PPi [endoplasmic reticulum] | several | - | ACSL5 | -
(No2) | 0.00023148 prot_O95573 [extracellular] + pmet_HMR_2970 [endoplasmic reticulum] => 8,11-eicosadienoic acid [endoplasmic reticulum] + ATP [endoplasmic reticulum] + CoA [endoplasmic reticulum] | several | - | ACSL3 | -
(No3) | 0.00023148 prot_O14975 [extracellular] + pmet_HMR_2970 [endoplasmic reticulum] => 8,11-eicosadienoic acid [endoplasmic reticulum] + ATP [endoplasmic reticulum] + CoA [endoplasmic reticulum] | several | - | SLC27A2 | -
(No4) | 0.00023148 prot_P33121 [extracellular] + pmet_HMR_2970 [endoplasmic reticulum] => 8,11-eicosadienoic acid [endoplasmic reticulum] + ATP [endoplasmic reticulum] + CoA [endoplasmic reticulum] | several | - | ACSL1 | -
(No5) | 0.00023148 prot_Q9UKU0 [extracellular] + pmet_HMR_2970 [endoplasmic reticulum] => 8,11-eicosadienoic acid [endoplasmic reticulum] + ATP [endoplasmic reticulum] + CoA [endoplasmic reticulum] | several | - | ACSL6 | -
(No6) | 0.00023148 prot_Q9ULC5 [extracellular] + pmet_HMR_2970 [endoplasmic reticulum] => 8,11-eicosadienoic acid [endoplasmic reticulum] + ATP [endoplasmic reticulum] + CoA [endoplasmic reticulum] | several | - | ACSL5 | -
(arm) | (5Z,8Z,11Z)-eicosatrienoyl-CoA + AMP + PPi => pmet_HMR_2971 | endoplasmic reticulum | - | ACSL4 or ACSL3 or SLC27A2 or ACSL1 or ACSL6 or ACSL5 | -
(No1) | 0.00023148 prot_O60488 [extracellular] + pmet_HMR_2971 [endoplasmic reticulum] => ATP [endoplasmic reticulum] + CoA [endoplasmic reticulum] + mead acid [endoplasmic reticulum] | several | - | ACSL4 | -
(reversible) (arm) | ATP + CoA + mead acid => pmet_HMR_2971_REV | endoplasmic reticulum | - | ACSL4 or ACSL3 or SLC27A2 or ACSL1 or ACSL6 or ACSL5 | -
(reversible) (No1) | 0.0095785 prot_O60488 [extracellular] + pmet_HMR_2971_REV [endoplasmic reticulum] => (5Z,8Z,11Z)-eicosatrienoyl-CoA [endoplasmic reticulum] + AMP [endoplasmic reticulum] + PPi [endoplasmic reticulum] | several | - | ACSL4 | -
(reversible) (No2) | 0.0095785 prot_O95573 [extracellular] + pmet_HMR_2971_REV [endoplasmic reticulum] => (5Z,8Z,11Z)-eicosatrienoyl-CoA [endoplasmic reticulum] + AMP [endoplasmic reticulum] + PPi [endoplasmic reticulum] | several | - | ACSL3 | -
(reversible) (No3) | 0.0095785 prot_O14975 [extracellular] + pmet_HMR_2971_REV [endoplasmic reticulum] => (5Z,8Z,11Z)-eicosatrienoyl-CoA [endoplasmic reticulum] + AMP [endoplasmic reticulum] + PPi [endoplasmic reticulum] | several | - | SLC27A2 | -
(reversible) (No4) | 0.0095785 prot_P33121 [extracellular] + pmet_HMR_2971_REV [endoplasmic reticulum] => (5Z,8Z,11Z)-eicosatrienoyl-CoA [endoplasmic reticulum] + AMP [endoplasmic reticulum] + PPi [endoplasmic reticulum] | several | - | ACSL1 | -
(reversible) (No5) | 0.0095785 prot_Q9UKU0 [extracellular] + pmet_HMR_2971_REV [endoplasmic reticulum] => (5Z,8Z,11Z)-eicosatrienoyl-CoA [endoplasmic reticulum] + AMP [endoplasmic reticulum] + PPi [endoplasmic reticulum] | several | - | ACSL6 | -
(reversible) (No6) | 0.0095785 prot_Q9ULC5 [extracellular] + pmet_HMR_2971_REV [endoplasmic reticulum] => (5Z,8Z,11Z)-eicosatrienoyl-CoA [endoplasmic reticulum] + AMP [endoplasmic reticulum] + PPi [endoplasmic reticulum] | several | - | ACSL5 | -
(No2) | 0.00023148 prot_O95573 [extracellular] + pmet_HMR_2971 [endoplasmic reticulum] => ATP [endoplasmic reticulum] + CoA [endoplasmic reticulum] + mead acid [endoplasmic reticulum] | several | - | ACSL3 | -
(No3) | 0.00023148 prot_O14975 [extracellular] + pmet_HMR_2971 [endoplasmic reticulum] => ATP [endoplasmic reticulum] + CoA [endoplasmic reticulum] + mead acid [endoplasmic reticulum] | several | - | SLC27A2 | -
(No4) | 0.00023148 prot_P33121 [extracellular] + pmet_HMR_2971 [endoplasmic reticulum] => ATP [endoplasmic reticulum] + CoA [endoplasmic reticulum] + mead acid [endoplasmic reticulum] | several | - | ACSL1 | -
(No5) | 0.00023148 prot_Q9UKU0 [extracellular] + pmet_HMR_2971 [endoplasmic reticulum] => ATP [endoplasmic reticulum] + CoA [endoplasmic reticulum] + mead acid [endoplasmic reticulum] | several | - | ACSL6 | -
(No6) | 0.00023148 prot_Q9ULC5 [extracellular] + pmet_HMR_2971 [endoplasmic reticulum] => ATP [endoplasmic reticulum] + CoA [endoplasmic reticulum] + mead acid [endoplasmic reticulum] | several | - | ACSL5 | -
(arm) | AMP + heneicosanoyl-CoA + PPi => pmet_HMR_2972 | endoplasmic reticulum | - | ACSL4 or ACSL3 or SLC27A2 or ACSL1 or ACSL6 or ACSL5 | -
(No1) | 0.00023148 prot_O60488 [extracellular] + pmet_HMR_2972 [endoplasmic reticulum] => ATP [endoplasmic reticulum] + CoA [endoplasmic reticulum] + henicosanoic acid [endoplasmic reticulum] | several | - | ACSL4 | -
(reversible) (arm) | ATP + CoA + henicosanoic acid => pmet_HMR_2972_REV | endoplasmic reticulum | - | ACSL4 or ACSL3 or SLC27A2 or ACSL1 or ACSL6 or ACSL5 | -
(reversible) (No1) | 0.0095785 prot_O60488 [extracellular] + pmet_HMR_2972_REV [endoplasmic reticulum] => AMP [endoplasmic reticulum] + heneicosanoyl-CoA [endoplasmic reticulum] + PPi [endoplasmic reticulum] | several | - | ACSL4 | -
(reversible) (No2) | 0.0095785 prot_O95573 [extracellular] + pmet_HMR_2972_REV [endoplasmic reticulum] => AMP [endoplasmic reticulum] + heneicosanoyl-CoA [endoplasmic reticulum] + PPi [endoplasmic reticulum] | several | - | ACSL3 | -
(reversible) (No3) | 0.0095785 prot_O14975 [extracellular] + pmet_HMR_2972_REV [endoplasmic reticulum] => AMP [endoplasmic reticulum] + heneicosanoyl-CoA [endoplasmic reticulum] + PPi [endoplasmic reticulum] | several | - | SLC27A2 | -
(reversible) (No4) | 0.0095785 prot_P33121 [extracellular] + pmet_HMR_2972_REV [endoplasmic reticulum] => AMP [endoplasmic reticulum] + heneicosanoyl-CoA [endoplasmic reticulum] + PPi [endoplasmic reticulum] | several | - | ACSL1 | -
(reversible) (No5) | 0.0095785 prot_Q9UKU0 [extracellular] + pmet_HMR_2972_REV [endoplasmic reticulum] => AMP [endoplasmic reticulum] + heneicosanoyl-CoA [endoplasmic reticulum] + PPi [endoplasmic reticulum] | several | - | ACSL6 | -
(reversible) (No6) | 0.0095785 prot_Q9ULC5 [extracellular] + pmet_HMR_2972_REV [endoplasmic reticulum] => AMP [endoplasmic reticulum] + heneicosanoyl-CoA [endoplasmic reticulum] + PPi [endoplasmic reticulum] | several | - | ACSL5 | -
(No2) | 0.00023148 prot_O95573 [extracellular] + pmet_HMR_2972 [endoplasmic reticulum] => ATP [endoplasmic reticulum] + CoA [endoplasmic reticulum] + henicosanoic acid [endoplasmic reticulum] | several | - | ACSL3 | -
(No3) | 0.00023148 prot_O14975 [extracellular] + pmet_HMR_2972 [endoplasmic reticulum] => ATP [endoplasmic reticulum] + CoA [endoplasmic reticulum] + henicosanoic acid [endoplasmic reticulum] | several | - | SLC27A2 | -
(No4) | 0.00023148 prot_P33121 [extracellular] + pmet_HMR_2972 [endoplasmic reticulum] => ATP [endoplasmic reticulum] + CoA [endoplasmic reticulum] + henicosanoic acid [endoplasmic reticulum] | several | - | ACSL1 | -
(No5) | 0.00023148 prot_Q9UKU0 [extracellular] + pmet_HMR_2972 [endoplasmic reticulum] => ATP [endoplasmic reticulum] + CoA [endoplasmic reticulum] + henicosanoic acid [endoplasmic reticulum] | several | - | ACSL6 | -
(No6) | 0.00023148 prot_Q9ULC5 [extracellular] + pmet_HMR_2972 [endoplasmic reticulum] => ATP [endoplasmic reticulum] + CoA [endoplasmic reticulum] + henicosanoic acid [endoplasmic reticulum] | several | - | ACSL5 | -
(arm) | AMP + docosanoyl-CoA + PPi => pmet_HMR_2973 | endoplasmic reticulum | - | ACSL4 or ACSL3 or SLC27A2 or ACSL1 or ACSL6 or ACSL5 | -
(No1) | 0.00023148 prot_O60488 [extracellular] + pmet_HMR_2973 [endoplasmic reticulum] => ATP [endoplasmic reticulum] + behenic acid [endoplasmic reticulum] + CoA [endoplasmic reticulum] | several | - | ACSL4 | -
(reversible) (arm) | ATP + behenic acid + CoA => pmet_HMR_2973_REV | endoplasmic reticulum | - | ACSL4 or ACSL3 or SLC27A2 or ACSL1 or ACSL6 or ACSL5 | -
(reversible) (No1) | 0.0095785 prot_O60488 [extracellular] + pmet_HMR_2973_REV [endoplasmic reticulum] => AMP [endoplasmic reticulum] + docosanoyl-CoA [endoplasmic reticulum] + PPi [endoplasmic reticulum] | several | - | ACSL4 | -
(reversible) (No2) | 0.0095785 prot_O95573 [extracellular] + pmet_HMR_2973_REV [endoplasmic reticulum] => AMP [endoplasmic reticulum] + docosanoyl-CoA [endoplasmic reticulum] + PPi [endoplasmic reticulum] | several | - | ACSL3 | -
(reversible) (No3) | 0.0095785 prot_O14975 [extracellular] + pmet_HMR_2973_REV [endoplasmic reticulum] => AMP [endoplasmic reticulum] + docosanoyl-CoA [endoplasmic reticulum] + PPi [endoplasmic reticulum] | several | - | SLC27A2 | -
(reversible) (No4) | 0.0095785 prot_P33121 [extracellular] + pmet_HMR_2973_REV [endoplasmic reticulum] => AMP [endoplasmic reticulum] + docosanoyl-CoA [endoplasmic reticulum] + PPi [endoplasmic reticulum] | several | - | ACSL1 | -
(reversible) (No5) | 0.0095785 prot_Q9UKU0 [extracellular] + pmet_HMR_2973_REV [endoplasmic reticulum] => AMP [endoplasmic reticulum] + docosanoyl-CoA [endoplasmic reticulum] + PPi [endoplasmic reticulum] | several | - | ACSL6 | -
(reversible) (No6) | 0.0095785 prot_Q9ULC5 [extracellular] + pmet_HMR_2973_REV [endoplasmic reticulum] => AMP [endoplasmic reticulum] + docosanoyl-CoA [endoplasmic reticulum] + PPi [endoplasmic reticulum] | several | - | ACSL5 | -
(No2) | 0.00023148 prot_O95573 [extracellular] + pmet_HMR_2973 [endoplasmic reticulum] => ATP [endoplasmic reticulum] + behenic acid [endoplasmic reticulum] + CoA [endoplasmic reticulum] | several | - | ACSL3 | -
(No3) | 0.00023148 prot_O14975 [extracellular] + pmet_HMR_2973 [endoplasmic reticulum] => ATP [endoplasmic reticulum] + behenic acid [endoplasmic reticulum] + CoA [endoplasmic reticulum] | several | - | SLC27A2 | -
(No4) | 0.00023148 prot_P33121 [extracellular] + pmet_HMR_2973 [endoplasmic reticulum] => ATP [endoplasmic reticulum] + behenic acid [endoplasmic reticulum] + CoA [endoplasmic reticulum] | several | - | ACSL1 | -
(No5) | 0.00023148 prot_Q9UKU0 [extracellular] + pmet_HMR_2973 [endoplasmic reticulum] => ATP [endoplasmic reticulum] + behenic acid [endoplasmic reticulum] + CoA [endoplasmic reticulum] | several | - | ACSL6 | -
(No6) | 0.00023148 prot_Q9ULC5 [extracellular] + pmet_HMR_2973 [endoplasmic reticulum] => ATP [endoplasmic reticulum] + behenic acid [endoplasmic reticulum] + CoA [endoplasmic reticulum] | several | - | ACSL5 | -
(arm) | (13Z)-docosenoyl-CoA + AMP + PPi => pmet_HMR_2974 | endoplasmic reticulum | - | ACSL4 or ACSL3 or SLC27A2 or ACSL1 or ACSL6 or ACSL5 | -
(No1) | 0.00023148 prot_O60488 [extracellular] + pmet_HMR_2974 [endoplasmic reticulum] => ATP [endoplasmic reticulum] + cis-erucic acid [endoplasmic reticulum] + CoA [endoplasmic reticulum] | several | - | ACSL4 | -
(reversible) (arm) | ATP + cis-erucic acid + CoA => pmet_HMR_2974_REV | endoplasmic reticulum | - | ACSL4 or ACSL3 or SLC27A2 or ACSL1 or ACSL6 or ACSL5 | -
(reversible) (No1) | 0.0095785 prot_O60488 [extracellular] + pmet_HMR_2974_REV [endoplasmic reticulum] => (13Z)-docosenoyl-CoA [endoplasmic reticulum] + AMP [endoplasmic reticulum] + PPi [endoplasmic reticulum] | several | - | ACSL4 | -
(reversible) (No2) | 0.0095785 prot_O95573 [extracellular] + pmet_HMR_2974_REV [endoplasmic reticulum] => (13Z)-docosenoyl-CoA [endoplasmic reticulum] + AMP [endoplasmic reticulum] + PPi [endoplasmic reticulum] | several | - | ACSL3 | -
(reversible) (No3) | 0.0095785 prot_O14975 [extracellular] + pmet_HMR_2974_REV [endoplasmic reticulum] => (13Z)-docosenoyl-CoA [endoplasmic reticulum] + AMP [endoplasmic reticulum] + PPi [endoplasmic reticulum] | several | - | SLC27A2 | -
(reversible) (No4) | 0.0095785 prot_P33121 [extracellular] + pmet_HMR_2974_REV [endoplasmic reticulum] => (13Z)-docosenoyl-CoA [endoplasmic reticulum] + AMP [endoplasmic reticulum] + PPi [endoplasmic reticulum] | several | - | ACSL1 | -
(reversible) (No5) | 0.0095785 prot_Q9UKU0 [extracellular] + pmet_HMR_2974_REV [endoplasmic reticulum] => (13Z)-docosenoyl-CoA [endoplasmic reticulum] + AMP [endoplasmic reticulum] + PPi [endoplasmic reticulum] | several | - | ACSL6 | -
(reversible) (No6) | 0.0095785 prot_Q9ULC5 [extracellular] + pmet_HMR_2974_REV [endoplasmic reticulum] => (13Z)-docosenoyl-CoA [endoplasmic reticulum] + AMP [endoplasmic reticulum] + PPi [endoplasmic reticulum] | several | - | ACSL5 | -
(No2) | 0.00023148 prot_O95573 [extracellular] + pmet_HMR_2974 [endoplasmic reticulum] => ATP [endoplasmic reticulum] + cis-erucic acid [endoplasmic reticulum] + CoA [endoplasmic reticulum] | several | - | ACSL3 | -
(No3) | 0.00023148 prot_O14975 [extracellular] + pmet_HMR_2974 [endoplasmic reticulum] => ATP [endoplasmic reticulum] + cis-erucic acid [endoplasmic reticulum] + CoA [endoplasmic reticulum] | several | - | SLC27A2 | -
(No4) | 0.00023148 prot_P33121 [extracellular] + pmet_HMR_2974 [endoplasmic reticulum] => ATP [endoplasmic reticulum] + cis-erucic acid [endoplasmic reticulum] + CoA [endoplasmic reticulum] | several | - | ACSL1 | -
(No5) | 0.00023148 prot_Q9UKU0 [extracellular] + pmet_HMR_2974 [endoplasmic reticulum] => ATP [endoplasmic reticulum] + cis-erucic acid [endoplasmic reticulum] + CoA [endoplasmic reticulum] | several | - | ACSL6 | -
(No6) | 0.00023148 prot_Q9ULC5 [extracellular] + pmet_HMR_2974 [endoplasmic reticulum] => ATP [endoplasmic reticulum] + cis-erucic acid [endoplasmic reticulum] + CoA [endoplasmic reticulum] | several | - | ACSL5 | -
(arm) | (11Z)-docosenoyl-CoA + AMP + PPi => pmet_HMR_2975 | endoplasmic reticulum | - | ACSL4 or ACSL3 or SLC27A2 or ACSL1 or ACSL6 or ACSL5 | -
(No1) | 0.00023148 prot_O60488 [extracellular] + pmet_HMR_2975 [endoplasmic reticulum] => ATP [endoplasmic reticulum] + cis-cetoleic acid [endoplasmic reticulum] + CoA [endoplasmic reticulum] | several | - | ACSL4 | -
(reversible) (arm) | ATP + cis-cetoleic acid + CoA => pmet_HMR_2975_REV | endoplasmic reticulum | - | ACSL4 or ACSL3 or SLC27A2 or ACSL1 or ACSL6 or ACSL5 | -
(reversible) (No1) | 0.0095785 prot_O60488 [extracellular] + pmet_HMR_2975_REV [endoplasmic reticulum] => (11Z)-docosenoyl-CoA [endoplasmic reticulum] + AMP [endoplasmic reticulum] + PPi [endoplasmic reticulum] | several | - | ACSL4 | -
(reversible) (No2) | 0.0095785 prot_O95573 [extracellular] + pmet_HMR_2975_REV [endoplasmic reticulum] => (11Z)-docosenoyl-CoA [endoplasmic reticulum] + AMP [endoplasmic reticulum] + PPi [endoplasmic reticulum] | several | - | ACSL3 | -
(reversible) (No3) | 0.0095785 prot_O14975 [extracellular] + pmet_HMR_2975_REV [endoplasmic reticulum] => (11Z)-docosenoyl-CoA [endoplasmic reticulum] + AMP [endoplasmic reticulum] + PPi [endoplasmic reticulum] | several | - | SLC27A2 | -
(reversible) (No4) | 0.0095785 prot_P33121 [extracellular] + pmet_HMR_2975_REV [endoplasmic reticulum] => (11Z)-docosenoyl-CoA [endoplasmic reticulum] + AMP [endoplasmic reticulum] + PPi [endoplasmic reticulum] | several | - | ACSL1 | -
(reversible) (No5) | 0.0095785 prot_Q9UKU0 [extracellular] + pmet_HMR_2975_REV [endoplasmic reticulum] => (11Z)-docosenoyl-CoA [endoplasmic reticulum] + AMP [endoplasmic reticulum] + PPi [endoplasmic reticulum] | several | - | ACSL6 | -
(reversible) (No6) | 0.0095785 prot_Q9ULC5 [extracellular] + pmet_HMR_2975_REV [endoplasmic reticulum] => (11Z)-docosenoyl-CoA [endoplasmic reticulum] + AMP [endoplasmic reticulum] + PPi [endoplasmic reticulum] | several | - | ACSL5 | -
(No2) | 0.00023148 prot_O95573 [extracellular] + pmet_HMR_2975 [endoplasmic reticulum] => ATP [endoplasmic reticulum] + cis-cetoleic acid [endoplasmic reticulum] + CoA [endoplasmic reticulum] | several | - | ACSL3 | -
(No3) | 0.00023148 prot_O14975 [extracellular] + pmet_HMR_2975 [endoplasmic reticulum] => ATP [endoplasmic reticulum] + cis-cetoleic acid [endoplasmic reticulum] + CoA [endoplasmic reticulum] | several | - | SLC27A2 | -
(No4) | 0.00023148 prot_P33121 [extracellular] + pmet_HMR_2975 [endoplasmic reticulum] => ATP [endoplasmic reticulum] + cis-cetoleic acid [endoplasmic reticulum] + CoA [endoplasmic reticulum] | several | - | ACSL1 | -
(No5) | 0.00023148 prot_Q9UKU0 [extracellular] + pmet_HMR_2975 [endoplasmic reticulum] => ATP [endoplasmic reticulum] + cis-cetoleic acid [endoplasmic reticulum] + CoA [endoplasmic reticulum] | several | - | ACSL6 | -
(No6) | 0.00023148 prot_Q9ULC5 [extracellular] + pmet_HMR_2975 [endoplasmic reticulum] => ATP [endoplasmic reticulum] + cis-cetoleic acid [endoplasmic reticulum] + CoA [endoplasmic reticulum] | several | - | ACSL5 | -
(arm) | AMP + PPi + tricosanoyl-CoA => pmet_HMR_2976 | endoplasmic reticulum | - | ACSL4 or ACSL3 or SLC27A2 or ACSL1 or ACSL6 or ACSL5 | -
(No1) | 0.00023148 prot_O60488 [extracellular] + pmet_HMR_2976 [endoplasmic reticulum] => ATP [endoplasmic reticulum] + CoA [endoplasmic reticulum] + tricosanoic acid [endoplasmic reticulum] | several | - | ACSL4 | -
(reversible) (arm) | ATP + CoA + tricosanoic acid => pmet_HMR_2976_REV | endoplasmic reticulum | - | ACSL4 or ACSL3 or SLC27A2 or ACSL1 or ACSL6 or ACSL5 | -
(reversible) (No1) | 0.0095785 prot_O60488 [extracellular] + pmet_HMR_2976_REV [endoplasmic reticulum] => AMP [endoplasmic reticulum] + PPi [endoplasmic reticulum] + tricosanoyl-CoA [endoplasmic reticulum] | several | - | ACSL4 | -
(reversible) (No2) | 0.0095785 prot_O95573 [extracellular] + pmet_HMR_2976_REV [endoplasmic reticulum] => AMP [endoplasmic reticulum] + PPi [endoplasmic reticulum] + tricosanoyl-CoA [endoplasmic reticulum] | several | - | ACSL3 | -
(reversible) (No3) | 0.0095785 prot_O14975 [extracellular] + pmet_HMR_2976_REV [endoplasmic reticulum] => AMP [endoplasmic reticulum] + PPi [endoplasmic reticulum] + tricosanoyl-CoA [endoplasmic reticulum] | several | - | SLC27A2 | -
(reversible) (No4) | 0.0095785 prot_P33121 [extracellular] + pmet_HMR_2976_REV [endoplasmic reticulum] => AMP [endoplasmic reticulum] + PPi [endoplasmic reticulum] + tricosanoyl-CoA [endoplasmic reticulum] | several | - | ACSL1 | -
(reversible) (No5) | 0.0095785 prot_Q9UKU0 [extracellular] + pmet_HMR_2976_REV [endoplasmic reticulum] => AMP [endoplasmic reticulum] + PPi [endoplasmic reticulum] + tricosanoyl-CoA [endoplasmic reticulum] | several | - | ACSL6 | -
(reversible) (No6) | 0.0095785 prot_Q9ULC5 [extracellular] + pmet_HMR_2976_REV [endoplasmic reticulum] => AMP [endoplasmic reticulum] + PPi [endoplasmic reticulum] + tricosanoyl-CoA [endoplasmic reticulum] | several | - | ACSL5 | -
(No2) | 0.00023148 prot_O95573 [extracellular] + pmet_HMR_2976 [endoplasmic reticulum] => ATP [endoplasmic reticulum] + CoA [endoplasmic reticulum] + tricosanoic acid [endoplasmic reticulum] | several | - | ACSL3 | -
(No3) | 0.00023148 prot_O14975 [extracellular] + pmet_HMR_2976 [endoplasmic reticulum] => ATP [endoplasmic reticulum] + CoA [endoplasmic reticulum] + tricosanoic acid [endoplasmic reticulum] | several | - | SLC27A2 | -
(No4) | 0.00023148 prot_P33121 [extracellular] + pmet_HMR_2976 [endoplasmic reticulum] => ATP [endoplasmic reticulum] + CoA [endoplasmic reticulum] + tricosanoic acid [endoplasmic reticulum] | several | - | ACSL1 | -
(No5) | 0.00023148 prot_Q9UKU0 [extracellular] + pmet_HMR_2976 [endoplasmic reticulum] => ATP [endoplasmic reticulum] + CoA [endoplasmic reticulum] + tricosanoic acid [endoplasmic reticulum] | several | - | ACSL6 | -
(No6) | 0.00023148 prot_Q9ULC5 [extracellular] + pmet_HMR_2976 [endoplasmic reticulum] => ATP [endoplasmic reticulum] + CoA [endoplasmic reticulum] + tricosanoic acid [endoplasmic reticulum] | several | - | ACSL5 | -
(arm) | AMP + PPi + tetracosanoyl-CoA => pmet_HMR_2977 | endoplasmic reticulum | - | ACSL4 or ACSL3 or SLC27A2 or ACSL1 or ACSL6 or ACSL5 | -
(No1) | 0.00023148 prot_O60488 [extracellular] + pmet_HMR_2977 [endoplasmic reticulum] => ATP [endoplasmic reticulum] + CoA [endoplasmic reticulum] + lignocerate [endoplasmic reticulum] | several | - | ACSL4 | -
(reversible) (arm) | ATP + CoA + lignocerate => pmet_HMR_2977_REV | endoplasmic reticulum | - | ACSL4 or ACSL3 or SLC27A2 or ACSL1 or ACSL6 or ACSL5 | -
(reversible) (No1) | 0.0095785 prot_O60488 [extracellular] + pmet_HMR_2977_REV [endoplasmic reticulum] => AMP [endoplasmic reticulum] + PPi [endoplasmic reticulum] + tetracosanoyl-CoA [endoplasmic reticulum] | several | - | ACSL4 | -
(reversible) (No2) | 0.0095785 prot_O95573 [extracellular] + pmet_HMR_2977_REV [endoplasmic reticulum] => AMP [endoplasmic reticulum] + PPi [endoplasmic reticulum] + tetracosanoyl-CoA [endoplasmic reticulum] | several | - | ACSL3 | -
(reversible) (No3) | 0.0095785 prot_O14975 [extracellular] + pmet_HMR_2977_REV [endoplasmic reticulum] => AMP [endoplasmic reticulum] + PPi [endoplasmic reticulum] + tetracosanoyl-CoA [endoplasmic reticulum] | several | - | SLC27A2 | -
(reversible) (No4) | 0.0095785 prot_P33121 [extracellular] + pmet_HMR_2977_REV [endoplasmic reticulum] => AMP [endoplasmic reticulum] + PPi [endoplasmic reticulum] + tetracosanoyl-CoA [endoplasmic reticulum] | several | - | ACSL1 | -
(reversible) (No5) | 0.0095785 prot_Q9UKU0 [extracellular] + pmet_HMR_2977_REV [endoplasmic reticulum] => AMP [endoplasmic reticulum] + PPi [endoplasmic reticulum] + tetracosanoyl-CoA [endoplasmic reticulum] | several | - | ACSL6 | -
(reversible) (No6) | 0.0095785 prot_Q9ULC5 [extracellular] + pmet_HMR_2977_REV [endoplasmic reticulum] => AMP [endoplasmic reticulum] + PPi [endoplasmic reticulum] + tetracosanoyl-CoA [endoplasmic reticulum] | several | - | ACSL5 | -
(No2) | 0.00023148 prot_O95573 [extracellular] + pmet_HMR_2977 [endoplasmic reticulum] => ATP [endoplasmic reticulum] + CoA [endoplasmic reticulum] + lignocerate [endoplasmic reticulum] | several | - | ACSL3 | -
(No3) | 0.00023148 prot_O14975 [extracellular] + pmet_HMR_2977 [endoplasmic reticulum] => ATP [endoplasmic reticulum] + CoA [endoplasmic reticulum] + lignocerate [endoplasmic reticulum] | several | - | SLC27A2 | -
(No4) | 0.00023148 prot_P33121 [extracellular] + pmet_HMR_2977 [endoplasmic reticulum] => ATP [endoplasmic reticulum] + CoA [endoplasmic reticulum] + lignocerate [endoplasmic reticulum] | several | - | ACSL1 | -
(No5) | 0.00023148 prot_Q9UKU0 [extracellular] + pmet_HMR_2977 [endoplasmic reticulum] => ATP [endoplasmic reticulum] + CoA [endoplasmic reticulum] + lignocerate [endoplasmic reticulum] | several | - | ACSL6 | -
(No6) | 0.00023148 prot_Q9ULC5 [extracellular] + pmet_HMR_2977 [endoplasmic reticulum] => ATP [endoplasmic reticulum] + CoA [endoplasmic reticulum] + lignocerate [endoplasmic reticulum] | several | - | ACSL5 | -
(arm) | (15Z)-tetracosenoyl-CoA + AMP + PPi => pmet_HMR_2978 | endoplasmic reticulum | - | ACSL4 or ACSL3 or SLC27A2 or ACSL1 or ACSL6 or ACSL5 | -
(No1) | 0.00023148 prot_O60488 [extracellular] + pmet_HMR_2978 [endoplasmic reticulum] => ATP [endoplasmic reticulum] + CoA [endoplasmic reticulum] + nervonic acid [endoplasmic reticulum] | several | - | ACSL4 | -
(reversible) (arm) | ATP + CoA + nervonic acid => pmet_HMR_2978_REV | endoplasmic reticulum | - | ACSL4 or ACSL3 or SLC27A2 or ACSL1 or ACSL6 or ACSL5 | -
(reversible) (No1) | 0.0095785 prot_O60488 [extracellular] + pmet_HMR_2978_REV [endoplasmic reticulum] => (15Z)-tetracosenoyl-CoA [endoplasmic reticulum] + AMP [endoplasmic reticulum] + PPi [endoplasmic reticulum] | several | - | ACSL4 | -
(reversible) (No2) | 0.0095785 prot_O95573 [extracellular] + pmet_HMR_2978_REV [endoplasmic reticulum] => (15Z)-tetracosenoyl-CoA [endoplasmic reticulum] + AMP [endoplasmic reticulum] + PPi [endoplasmic reticulum] | several | - | ACSL3 | -
(reversible) (No3) | 0.0095785 prot_O14975 [extracellular] + pmet_HMR_2978_REV [endoplasmic reticulum] => (15Z)-tetracosenoyl-CoA [endoplasmic reticulum] + AMP [endoplasmic reticulum] + PPi [endoplasmic reticulum] | several | - | SLC27A2 | -
(reversible) (No4) | 0.0095785 prot_P33121 [extracellular] + pmet_HMR_2978_REV [endoplasmic reticulum] => (15Z)-tetracosenoyl-CoA [endoplasmic reticulum] + AMP [endoplasmic reticulum] + PPi [endoplasmic reticulum] | several | - | ACSL1 | -
(reversible) (No5) | 0.0095785 prot_Q9UKU0 [extracellular] + pmet_HMR_2978_REV [endoplasmic reticulum] => (15Z)-tetracosenoyl-CoA [endoplasmic reticulum] + AMP [endoplasmic reticulum] + PPi [endoplasmic reticulum] | several | - | ACSL6 | -
(reversible) (No6) | 0.0095785 prot_Q9ULC5 [extracellular] + pmet_HMR_2978_REV [endoplasmic reticulum] => (15Z)-tetracosenoyl-CoA [endoplasmic reticulum] + AMP [endoplasmic reticulum] + PPi [endoplasmic reticulum] | several | - | ACSL5 | -
(No2) | 0.00023148 prot_O95573 [extracellular] + pmet_HMR_2978 [endoplasmic reticulum] => ATP [endoplasmic reticulum] + CoA [endoplasmic reticulum] + nervonic acid [endoplasmic reticulum] | several | - | ACSL3 | -
(No3) | 0.00023148 prot_O14975 [extracellular] + pmet_HMR_2978 [endoplasmic reticulum] => ATP [endoplasmic reticulum] + CoA [endoplasmic reticulum] + nervonic acid [endoplasmic reticulum] | several | - | SLC27A2 | -
(No4) | 0.00023148 prot_P33121 [extracellular] + pmet_HMR_2978 [endoplasmic reticulum] => ATP [endoplasmic reticulum] + CoA [endoplasmic reticulum] + nervonic acid [endoplasmic reticulum] | several | - | ACSL1 | -
(No5) | 0.00023148 prot_Q9UKU0 [extracellular] + pmet_HMR_2978 [endoplasmic reticulum] => ATP [endoplasmic reticulum] + CoA [endoplasmic reticulum] + nervonic acid [endoplasmic reticulum] | several | - | ACSL6 | -
(No6) | 0.00023148 prot_Q9ULC5 [extracellular] + pmet_HMR_2978 [endoplasmic reticulum] => ATP [endoplasmic reticulum] + CoA [endoplasmic reticulum] + nervonic acid [endoplasmic reticulum] | several | - | ACSL5 | -
(arm) | AMP + hexacosanoyl-CoA + PPi => pmet_HMR_2979 | endoplasmic reticulum | - | ACSL4 or ACSL3 or SLC27A2 or ACSL1 or ACSL6 or ACSL5 | -
(No1) | 0.00023148 prot_O60488 [extracellular] + pmet_HMR_2979 [endoplasmic reticulum] => ATP [endoplasmic reticulum] + cerotic acid [endoplasmic reticulum] + CoA [endoplasmic reticulum] | several | - | ACSL4 | -
(reversible) (arm) | ATP + cerotic acid + CoA => pmet_HMR_2979_REV | endoplasmic reticulum | - | ACSL4 or ACSL3 or SLC27A2 or ACSL1 or ACSL6 or ACSL5 | -
(reversible) (No1) | 0.0095785 prot_O60488 [extracellular] + pmet_HMR_2979_REV [endoplasmic reticulum] => AMP [endoplasmic reticulum] + hexacosanoyl-CoA [endoplasmic reticulum] + PPi [endoplasmic reticulum] | several | - | ACSL4 | -
(reversible) (No2) | 0.0095785 prot_O95573 [extracellular] + pmet_HMR_2979_REV [endoplasmic reticulum] => AMP [endoplasmic reticulum] + hexacosanoyl-CoA [endoplasmic reticulum] + PPi [endoplasmic reticulum] | several | - | ACSL3 | -
(reversible) (No3) | 0.0095785 prot_O14975 [extracellular] + pmet_HMR_2979_REV [endoplasmic reticulum] => AMP [endoplasmic reticulum] + hexacosanoyl-CoA [endoplasmic reticulum] + PPi [endoplasmic reticulum] | several | - | SLC27A2 | -
(reversible) (No4) | 0.0095785 prot_P33121 [extracellular] + pmet_HMR_2979_REV [endoplasmic reticulum] => AMP [endoplasmic reticulum] + hexacosanoyl-CoA [endoplasmic reticulum] + PPi [endoplasmic reticulum] | several | - | ACSL1 | -
(reversible) (No5) | 0.0095785 prot_Q9UKU0 [extracellular] + pmet_HMR_2979_REV [endoplasmic reticulum] => AMP [endoplasmic reticulum] + hexacosanoyl-CoA [endoplasmic reticulum] + PPi [endoplasmic reticulum] | several | - | ACSL6 | -
(reversible) (No6) | 0.0095785 prot_Q9ULC5 [extracellular] + pmet_HMR_2979_REV [endoplasmic reticulum] => AMP [endoplasmic reticulum] + hexacosanoyl-CoA [endoplasmic reticulum] + PPi [endoplasmic reticulum] | several | - | ACSL5 | -
(No2) | 0.00023148 prot_O95573 [extracellular] + pmet_HMR_2979 [endoplasmic reticulum] => ATP [endoplasmic reticulum] + cerotic acid [endoplasmic reticulum] + CoA [endoplasmic reticulum] | several | - | ACSL3 | -